One subsystem of blankName (QuantitativeBiology/ai-hackathon-humangem), a genome-scale metabolic model of Homo sapiens: 35 reactions and 63 genes.

- linoleate + O2 => 9(S)-HPODE in the cytosol. linoleate:oxygen 9-oxidoreductase, no gene assigned.
- 9(S)-HPODE + H+ + NADPH <=> 9-hydroxyoctadecadienoate + H2O + NADP+ in the cytosol. MAR02438 (EC 1.14.99.1), encoded by PTGS2 or PTGS1.
- linoleate + O2 => 11-HpODE in the cytosol. linoleate:oxygen 11S-oxidoreductase (EC 1.13.11.45), no gene assigned. PMID 11686005.
- linoleate + O2 => 13(S)-HPODE in the cytosol. Linoleate:oxygen 13-oxidoreductase (EC 1.13.11.12, 1.13.11.33), encoded by ALOX15 or ALOX15B.
- 13(S)-HPODE + H+ + NADPH => 13(S)-HODE + H2O + NADP+ in the cytosol. MAR02441 (EC 1.11.1.9), encoded by GPX7 or PRDX6 or GPX8 or GPX4 or GPX2 or GPX6 or GPX3 or GPX5 or GPX1.
- 13(S)-HPODE + H2O <=> 4-hydroperoxy-2-nonenal + nonanoic acid in the cytosol. MAR02442, no gene assigned. PMID 11408659, 11686005.
- 4-hydroperoxy-2-nonenal <=> 4-oxo-2-nonenal + H2O in the cytosol. MAR02453, no gene assigned. PMID 11408659, 11686005.
- 1-hydroperoxy-8-carboxyoctyl-3,4-epoxynon-(2E)-enyl-ether <=> 4-oxo-2-nonenal + azelaic acid + 3 H+ in the cytosol. MAR02451, no gene assigned. PMID 11686005, 11408659.
- 1-hydroperoxy-8-carboxyoctyl-3,4-epoxynon-(2E)-enyl-ether <=> 3,4-epoxynonanal + azelaic acid + H+ in the cytosol. MAR02452, no gene assigned. PMID 11686005, 11408659.
- 3,4-epoxynonanal <=> 4-hydroxy-2-nonenal in the cytosol. MAR02454, no gene assigned. PMID 11686005, 11408659.
- 13(S)-HPODE + ferricytochrome C + H+ <=> 13-oxy-radical-octadecadienoate + ferrocytochrome C + H2O in the cytosol. MAR02443, no gene assigned.
- 13-oxo-(9Z,11E)-tridecadienoate + pentyl radical <=> 13-oxy-radical-octadecadienoate in the cytosol. MAR02444, no gene assigned. PMID 11742529.
- 12,13-epoxylinoleic acid-radical <=> 13-oxy-radical-octadecadienoate in the cytosol. MAR02445, no gene assigned. PMID 11742529.
- 12,13-epoxy-9-alkoxy-(10E)-octadecenoate + ferricytochrome C + H2O <=> 12,13-epoxy-9-hydroperoxy-(10E)-octadecenoate + ferrocytochrome C + H+ in the cytosol. MAR02447, no gene assigned.
- 12,13-epoxy-9-hydroperoxy-(10E)-octadecenoate + monodehydroascorbate <=> 12,13-epoxylinoleic acid-radical + ascorbate + O2 in the cytosol. MAR02446, no gene assigned. PMID 11742529.
- H+ + linoleate + NADPH + O2 => 9(10)-EpOME + H2O + NADP+ in the cytosol. MAR02455 (EC 1.14.14.1), encoded by CYP3A43 or CYP2D6 or CYP3A5 or CYP2C18 or CYP2E1 or CYP2J2 or CYP19A1 or CYP1B1 or CYP2C9 or CYP2C8 or CYP1A1 or CYP1A2 or CYP4B1 or CYP2U1 or CYP3A4 or CYP3A7 or CYP2C19 or CYP2S1 or CYP4F11 or CYP4Z1 or CYP4F12 or CYP4X1 or CYP4F8 or CYP2B6 or CYP2F1 or CYP2A13 or CYP2A7 or CYP2A6.
- 9(10)-EpOME + H2O <=> 9,10-hydroxyoctadec-12(Z)-enoate in the cytosol. 9(10)-EpOME hydrolase (EC 3.3.2.9, 3.3.2.10), encoded by EPHX2 or EPHX1. PMID 10933884.
- 9,10-hydroxyoctadec-12(Z)-enoate + UDP-glucuronate <=> 9-hydroxy-10-O-D-glucuronoside-(12Z)-octadecenoate + H+ + UDP in the cytosol. MAR02461 (EC 2.4.1.17), encoded by UGT2B10 or UGT2A3 or UGT2B28 or UGT3A1 or UGT2B4 or UGT1A6 or UGT3A2 or UGT2B7 or UGT2A1 or UGT2B15 or UGT2B17 or UGT2B11 or UGT1A5 or UGT1A9 or UGT1A1 or UGT1A8 or UGT1A10 or UGT1A3 or UGT1A7 or UGT1A4. PMID 10933884.
- 10-hydroxy-octadec-(12Z)-enoate-9-beta-D-glucuronide + H+ + UDP <=> 9,10-hydroxyoctadec-12(Z)-enoate + UDP-glucuronate in the cytosol. MAR02463 (EC 2.4.1.17), encoded by UGT2B10 or UGT2A3 or UGT2B28 or UGT3A1 or UGT2B4 or UGT1A6 or UGT3A2 or UGT2B7 or UGT2A1 or UGT2B15 or UGT2B17 or UGT2B11 or UGT1A5 or UGT1A9 or UGT1A1 or UGT1A8 or UGT1A10 or UGT1A3 or UGT1A7 or UGT1A4. PMID 10933884.
- 12,13-hydroxyoctadec-9(z)-enoate + UDP-glucuronate <=> 12-hydroxy-13-O-D-glucuronoside-octadec-(9Z)-enoate + H+ + UDP in the cytosol. MAR02467 (EC 2.4.1.17), encoded by UGT2B10 or UGT2A3 or UGT2B28 or UGT3A1 or UGT2B4 or UGT1A6 or UGT3A2 or UGT2B7 or UGT2A1 or UGT2B15 or UGT2B17 or UGT2B11 or UGT1A5 or UGT1A9 or UGT1A1 or UGT1A8 or UGT1A10 or UGT1A3 or UGT1A7 or UGT1A4. PMID 10933884.
- 12,13-hydroxyoctadec-9(z)-enoate + UDP-glucuronate <=> 12-O-D-glucuronoside-13-hydroxyoctadec-(9Z)-enoate + H+ + UDP in the cytosol. MAR02469 (EC 2.4.1.17), encoded by UGT2B10 or UGT2A3 or UGT2B28 or UGT3A1 or UGT2B4 or UGT1A6 or UGT3A2 or UGT2B7 or UGT2A1 or UGT2B15 or UGT2B17 or UGT2B11 or UGT1A5 or UGT1A9 or UGT1A1 or UGT1A8 or UGT1A10 or UGT1A3 or UGT1A7 or UGT1A4. PMID 10933884.
- H+ + linoleate + NADPH + O2 => 9(10)-EpOME + H2O + NADP+ in the endoplasmic reticulum. MAR02456 (EC 1.14.14.1), encoded by CYP3A43 or CYP2D6 or CYP3A5 or CYP2C18 or CYP2E1 or CYP2J2 or CYP19A1 or CYP1B1 or CYP2C9 or CYP2C8 or CYP1A1 or CYP1A2 or CYP4B1 or CYP2U1 or CYP3A4 or CYP3A7 or CYP2C19 or CYP2S1 or CYP4F11 or CYP4Z1 or CYP4F12 or CYP4X1 or CYP4F8 or CYP2B6 or CYP2F1 or CYP2A13 or CYP2A7 or CYP2A6.
- 9(10)-EpOME + H2O <=> 9,10-hydroxyoctadec-12(Z)-enoate in the endoplasmic reticulum. 9(10)-EpOME hydrolase (EC 3.3.2.9, 3.3.2.10), encoded by EPHX2 or EPHX1. PMID 10933884.
- 9,10-hydroxyoctadec-12(Z)-enoate + UDP-glucuronate => 9-hydroxy-10-O-D-glucuronoside-(12Z)-octadecenoate + H+ + UDP in the endoplasmic reticulum. MAR02462 (EC 2.4.1.17), encoded by UGT2B10 or UGT2A3 or UGT2B28 or UGT3A1 or UGT2B4 or UGT1A6 or UGT3A2 or UGT2B7 or UGT2A1 or UGT2B15 or UGT2B17 or UGT2B11 or UGT1A5 or UGT1A9 or UGT1A1 or UGT1A8 or UGT1A10 or UGT1A3 or UGT1A7 or UGT1A4. PMID 10933884.
- 9,10-hydroxyoctadec-12(Z)-enoate + UDP-glucuronate => 10-hydroxy-octadec-(12Z)-enoate-9-beta-D-glucuronide + H+ + UDP in the endoplasmic reticulum. MAR02464 (EC 2.4.1.17), encoded by UGT2B10 or UGT2A3 or UGT2B28 or UGT3A1 or UGT2B4 or UGT1A6 or UGT3A2 or UGT2B7 or UGT2A1 or UGT2B15 or UGT2B17 or UGT2B11 or UGT1A5 or UGT1A9 or UGT1A1 or UGT1A8 or UGT1A10 or UGT1A3 or UGT1A7 or UGT1A4. PMID 10933884.
- H+ + linoleate + NADPH + O2 => 12(13)-EpOME + H2O + NADP+ in the cytosol. MAR02457 (EC 1.14.14.1), encoded by CYP3A43 or CYP2D6 or CYP3A5 or CYP2C18 or CYP2E1 or CYP2J2 or CYP19A1 or CYP1B1 or CYP2C9 or CYP2C8 or CYP1A1 or CYP1A2 or CYP4B1 or CYP2U1 or CYP3A4 or CYP3A7 or CYP2C19 or CYP2S1 or CYP4F11 or CYP4Z1 or CYP4F12 or CYP4X1 or CYP4F8 or CYP2B6 or CYP2F1 or CYP2A13 or CYP2A7 or CYP2A6.
- 12(13)-EpOME + H2O <=> 12,13-hydroxyoctadec-9(z)-enoate in the cytosol. MAR02465 (EC 3.3.2.9, 3.3.2.10), encoded by EPHX2 or EPHX1. PMID 10933884.
- H+ + linoleate + NADPH + O2 => 12(13)-EpOME + H2O + NADP+ in the endoplasmic reticulum. MAR02458 (EC 1.14.14.1), encoded by CYP3A43 or CYP2D6 or CYP3A5 or CYP2C18 or CYP2E1 or CYP2J2 or CYP19A1 or CYP1B1 or CYP2C9 or CYP2C8 or CYP1A1 or CYP1A2 or CYP4B1 or CYP2U1 or CYP3A4 or CYP3A7 or CYP2C19 or CYP2S1 or CYP4F11 or CYP4Z1 or CYP4F12 or CYP4X1 or CYP4F8 or CYP2B6 or CYP2F1 or CYP2A13 or CYP2A7 or CYP2A6.
- 12(13)-EpOME + H2O <=> 12,13-hydroxyoctadec-9(z)-enoate in the endoplasmic reticulum. MAR02466 (EC 3.3.2.9, 3.3.2.10), encoded by EPHX2 or EPHX1. PMID 10933884.
- 12,13-hydroxyoctadec-9(z)-enoate + UDP-glucuronate => 12-hydroxy-13-O-D-glucuronoside-octadec-(9Z)-enoate + H+ + UDP in the endoplasmic reticulum. MAR02468 (EC 2.4.1.17), encoded by UGT2B10 or UGT2A3 or UGT2B28 or UGT3A1 or UGT2B4 or UGT1A6 or UGT3A2 or UGT2B7 or UGT2A1 or UGT2B15 or UGT2B17 or UGT2B11 or UGT1A5 or UGT1A9 or UGT1A1 or UGT1A8 or UGT1A10 or UGT1A3 or UGT1A7 or UGT1A4. PMID 10933884.
- 12,13-hydroxyoctadec-9(z)-enoate + UDP-glucuronate => 12-O-D-glucuronoside-13-hydroxyoctadec-(9Z)-enoate + H+ + UDP in the endoplasmic reticulum. MAR02470 (EC 2.4.1.17), encoded by UGT2B10 or UGT2A3 or UGT2B28 or UGT3A1 or UGT2B4 or UGT1A6 or UGT3A2 or UGT2B7 or UGT2A1 or UGT2B15 or UGT2B17 or UGT2B11 or UGT1A5 or UGT1A9 or UGT1A1 or UGT1A8 or UGT1A10 or UGT1A3 or UGT1A7 or UGT1A4. PMID 10933884.
- 12,13-epoxy-9-alkoxy-(10E)-octadecenoate + H+ <=> octanoate radical + trans-4,5-epoxy-(2E)-decenal in the cytosol. MAR02448, no gene assigned. PMID 11742529.
- 12,13-epoxy-9-alkoxy-(10E)-octadecenoate + H2O => 9,10-12,13-diepoxy-octadecanoate + hydroxide in the cytosol. MAR02449, no gene assigned. PMID 11686005, 11408659.
- 9,10-12,13-diepoxy-octadecanoate + O2 => 1-hydroperoxy-8-carboxyoctyl-3,4-epoxynon-(2E)-enyl-ether in the cytosol. MAR02450, no gene assigned. PMID 11686005, 11408659.
- 9,10-12,13-diepoxy-octadecanoate => 12,13-epoxy-9-alkoxy-(10E)-octadecenoate + H+ in the cytosol. MAR03830 (EC 4.2.1.17), no gene assigned. PMID 11408659, 11686005.

Genes: PTGS2, PTGS1, ALOX15, ALOX15B, GPX7, PRDX6, GPX8, GPX4, GPX2, GPX6, GPX3, GPX5, GPX1, CYP3A43, CYP2D6, CYP3A5, CYP2C18, CYP2E1, CYP2J2, CYP19A1, CYP1B1, CYP2C9, CYP2C8, CYP1A1, CYP1A2, CYP4B1, CYP2U1, CYP3A4, CYP3A7, CYP2C19, CYP2S1, CYP4F11, CYP4Z1, CYP4F12, CYP4X1, CYP4F8, CYP2B6, CYP2F1, CYP2A13, CYP2A7, CYP2A6, EPHX2, EPHX1, UGT2B10, UGT2A3, UGT2B28, UGT3A1, UGT2B4, UGT1A6, UGT3A2, UGT2B7, UGT2A1, UGT2B15, UGT2B17, UGT2B11, UGT1A5, UGT1A9, UGT1A1, UGT1A8, UGT1A10, UGT1A3, UGT1A7, UGT1A4

Subsystem: Linoleate metabolism